Arginine and proline metabolism in Homo sapiens
Subsystem of blankName (saracardoso/Metabolic_Models), a genome-scale metabolic model of Homo sapiens. It holds 65 reactions and 53 genes.

- citrulline + H+ + Pi ⇌ carbamoyl-phosphate + ornithine in the mitochondria. MAR03809 (EC 2.1.3.3), encoded by OTC. PMID 12788037, 893420.
- AKG + ornithine ⇌ glutamate + L-glutamate 5-semialdehyde in the mitochondria. MAR03807 (EC 2.6.1.13), encoded by OAT. PMID 11465067, 3816496, 6819292.
- glutamate + 2 H+ + NADH ⇌ H2O + L-glutamate 5-semialdehyde + NAD+ in the mitochondria. MAR03806 (EC 1.5.1.12), encoded by ALDH4A1. PMID 1286669, 2211729.
- ATP + glutamate → ADP + glutamyl-5-phosphate in the mitochondria. MAR03895 (EC 2.7.2.11), encoded by ALDH18A1. PMID 10736367, 8761662.
- glutamyl-5-phosphate + H+ + NADPH → L-glutamate 5-semialdehyde + NADP+ + Pi in the mitochondria. MAR03897 (EC 1.2.1.41), encoded by ALDH18A1. PMID 10736367, 8761662.
- acetyl-CoA + glutamate → CoA + H+ + N-acetyl-L-glutamate in the mitochondria. MAR08416, encoded by NAGS. Closed in the default model.
- arginine + H2O → ornithine + urea in the cytosol. MAR03816 (EC 3.5.3.1), encoded by ARG2 or ARG1. PMID 12055339, 3583682, 743206, 9144563.
- H+ + ornithine → CO2 + putrescine in the cytosol. MAR04212 (EC 4.1.1.17), encoded by ODC1. PMID 10623504, 15670771, 6853503, 8608396.
- putrescine + S-adenosylmethioninamine → 5-methylthioadenosine + H+ + spermidine in the cytosol. MAR04075 (EC 2.5.1.16), encoded by SRM. PMID 2730590, 3109311.
- 5-methylthioadenosine + Pi → adenine + methylthioribose-1p in the cytosol. MAR05384 (EC 2.4.2.28), encoded by MTAP. PMID 1903946, 415762, 5378381, 7732755.
- S-adenosylmethioninamine + spermidine → 5-methylthioadenosine + H+ + spermine in the cytosol. MAR04077 (EC 2.5.1.16, 2.5.1.22), encoded by SMS or SRM. PMID 2730590, 3109311.
- CoA + H+ + N1-acetylspermidine ⇌ acetyl-CoA + spermidine in the cytosol. MAR06938 (EC 2.3.1.57), encoded by SAT1 or SAT2. PMID 10978316.
- CoA + H+ + N8-acetylspermidine ⇌ acetyl-CoA + spermidine in the cytosol. MAR06940, no gene assigned.
- acetyl-CoA + putrescine → CoA + H+ + N-acetylputrescine in the cytosol. MAR08603 (EC 2.3.1.57), encoded by SAT1 or SAT2.
- H2O + N-acetylputrescine + O2 → H+ + H2O2 + N4-acetylaminobutanal + NH3 in the cytosol. MAR08604 (EC 1.4.3.4), encoded by AOC1 or MAOB or AOC3 or AOC2 or MAOA.
- H2O + N4-acetylaminobutanal + NAD+ → 4-acetamidobutanoate + 2 H+ + NADH in the cytosol. MAR08605 (EC 1.2.1.3), encoded by ALDH3A2 or ALDH2 or ALDH1B1 or ALDH9A1 or ALDH7A1.
- dehydrospermidine + H+ + NADH ⇌ NAD+ + spermidine in the cytosol. MAR06965 (EC 2.5.1.46), encoded by DHPS. PMID 9188485, 9188485, 9188485, 9188485.
- H2O + O2 + putrescine → 4-aminobutanal + H+ + H2O2 + NH3 in the cytosol. MAR08606 (EC 1.4.3.22), encoded by AOC1 or AOC2. Closed in the default model.
- H2O + N-acetylornithine ⇌ acetate + ornithine in the cytosol. MAR08425 (EC 3.5.1.14), encoded by ABHD14A-ACY1 or ACY1.
- arginine + H2O → citrulline + H+ + NH3 in the cytosol. MAR03832 (EC 3.5.3.6), no gene assigned. Closed in the default model.
- CO2 + H2O → H+ + HCO3- in the mitochondria. MAR03956 (EC 4.2.1.1), encoded by CA5B or CA5A.
- H+ + SAM → CO2 + S-adenosylmethioninamine in the cytosol. MAR04073 (EC 4.1.1.50), encoded by AMD1. PMID 1764068.
- arginine + H+ + NADPH + O2 → H2O + N-(omega)-hydroxyarginine + NADP+ in the cytosol. MAR04190 (EC 1.14.13.39), encoded by NOS2 or NOS1 or NOS3. PMID 11125020, 7515853. Closed in the default model.
- 2 N-(omega)-hydroxyarginine + NADPH + 2 O2 → 2 citrulline + H+ + 2 H2O + NADP+ + 2 NO in the cytosol. MAR03993 (EC 1.14.13.39), encoded by NOS2 or NOS1 or NOS3. Closed in the default model.
- arginine + H+ → agmatine + CO2 in the mitochondria. MAR04191 (EC 4.1.1.19), encoded by AZIN2. PMID 10800966, 14738999.
- agmatine + H2O → putrescine + urea in the mitochondria. MAR04424 (EC 3.5.3.11), encoded by AGMAT. PMID 11804860, 14648699. Closed in the default model.
- H+ + ornithine → CO2 + putrescine in the extracellular. MAR04422 (EC 4.1.1.17), encoded by ODC1. PMID 10623504, 15670771, 6853503, 8608396.
- H2O + O2 + putrescine → 4-aminobutanal + H+ + H2O2 + NH3 in the extracellular. MAR04423 (EC 1.4.3.10, 1.4.3.6), encoded by AOC1 or AOC3 or AOC2. PMID 12072962, 15795708, 17006978, 6403048. Closed in the default model.
- creatine + H+ + SAH ⇌ guanidinoacetate + SAM in the cytosol. MAR04583 (EC 2.1.1.2), encoded by GAMT. PMID 11165387, 12969151, 13192118, 15465786, 8547310.
- H2O + O2 + spermine → H+ + H2O2 + NH3 + spermine monoaldehyde in the extracellular. MAR06932 (EC 1.4.3.6, 1.4.3.21, 1.4.3.22), encoded by AOC1 or AOC3 or AOC2. PMID 7040832, 10047787. Closed in the default model.
- H2O + O2 + spermine monoaldehyde → H+ + H2O2 + NH3 + spermine dialdehyde in the extracellular. MAR06935 (EC 1.4.3.6, 1.4.3.21, 1.4.3.22), encoded by AOC1 or AOC3 or AOC2. PMID 10047787, 7040832. Closed in the default model.
- H2O + O2 + spermidine → H+ + H2O2 + NH3 + spermidine monoaldehyde 1 in the extracellular. MAR06942 (EC 1.4.3.6, 1.4.3.21, 1.4.3.22), encoded by AOC1 or AOC3 or AOC2. PMID 10047787, 7040832. Closed in the default model.
- H2O + O2 + spermidine monoaldehyde 1 → H+ + H2O2 + NH3 + spermidine dialdehyde in the extracellular. MAR06948 (EC 1.4.3.6, 1.4.3.21, 1.4.3.22), encoded by AOC1 or AOC3 or AOC2. PMID 7040832, 10047787. Closed in the default model.
- H2O + O2 + spermidine → H+ + H2O2 + NH3 + spermidine monoaldehyde 2 in the extracellular. MAR06945 (EC 1.4.3.6, 1.4.3.21, 1.4.3.22), encoded by AOC1 or AOC3 or AOC2. PMID 7040832, 10047787. Closed in the default model.
- H2O + O2 + spermidine monoaldehyde 2 → H+ + H2O2 + NH3 + spermidine dialdehyde in the extracellular. MAR06951 (EC 1.4.3.6, 1.4.3.21, 1.4.3.22), encoded by AOC1 or AOC3 or AOC2. PMID 10047787, 7040832. Closed in the default model.
- 1,3-diaminopropane + 1-pyrroline ⇌ dehydrospermidine in the cytosol. MAR06966 (EC 2.5.1.46), encoded by DHPS. PMID 9188485, 9188485, 9188485, 9188485.
- arginine + H2O → ornithine + urea in the mitochondria. MAR08426 (EC 3.5.3.1), encoded by ARG2 or ARG1. Closed in the default model.
- ADP + creatine-phosphate + H+ → ATP + creatine in the mitochondria. MAR08427 (EC 2.7.3.2), encoded by CKM or CKMT2 or CKB or CKMT1A or CKMT1B. Closed in the default model.
- creatine-phosphate → creatinine + Pi in the cytosol. MAR08431, no gene assigned.
- FAD + sarcosine + THF → 5,10-methylene-THF + FADH2 + glycine in the mitochondria. MAR08432 (EC 1.5.8.3), encoded by SARDH. Closed in the default model.
- 2,3-diketo-5-methylthiopentyl-1-phosphate + H2O + O2 → 4-methylthio-2-oxobutanoic acid + formate + 2 H+ + Pi in the cytosol. 2, 3-Diketo-5-Methylthio-1-Phosphopentane Degradation Reaction, no gene assigned. PMID 2543672. Closed in the default model.
- 4-methylthio-2-oxobutanoic acid + glutamine + 2 H+ → glutamate + methionine in the cytosol. MAR08607, no gene assigned. Closed in the default model.
- arginine + 2 NADPH + 2 O2 → citrulline + 2 H2O + 2 NADP+ + NO in the cytosol. L-Arginine, NADPH:Oxygen Oxidoreductase (Nitric-Oxide-Forming) (EC 1.14.13.39), encoded by NOS2 or NOS1 or NOS3. PMID 11125020, 7515853.
- 1-pyrroline-5-carboxylate + H+ + H2O → L-glutamate 5-semialdehyde in the cytosol. MAR03819 (EC 1.5.1.12), encoded by ALDH4A1. Closed in the default model.
- 1-pyrroline-5-carboxylate + H+ + H2O → L-glutamate 5-semialdehyde in the mitochondria. MAR03820 (EC 1.5.1.12), encoded by ALDH4A1. PMID 1286669, 2211729, 8621661. Closed in the default model.
- 1-pyrroline-5-carboxylate + 2 H+ + NADPH → NADP+ + proline in the cytosol. MAR03833 (EC 1.5.1.2), encoded by PYCR3 or PYCR2 or PYCR1 or LEFTY1. PMID 12514185, 2722838, 3768405, 6250440. Closed in the default model.
- AKG + O2 + proline → CO2 + succinate + trans-4-hydroxy-L-proline in the cytosol. MAR04776 (EC 1.14.11.2), encoded by P4HA2 or P4HA1 or P4HA3.
- NAD+ + trans-4-hydroxy-L-proline → 2 H+ + L-1-pyrroline-3-hydroxy-5-carboxylate + NADH in the cytosol. MAR04778 (EC 1.5.1.2), encoded by PYCR3 or PYCR2 or PYCR1 or LEFTY1. PMID 12514185, 3768405, 6250440, 675382. Closed in the default model.
- NADP+ + trans-4-hydroxy-L-proline → 2 H+ + L-1-pyrroline-3-hydroxy-5-carboxylate + NADPH in the cytosol. MAR04780 (EC 1.5.1.2), encoded by PYCR3 or PYCR2 or PYCR1 or LEFTY1. PMID 12514185, 3768405, 6250440, 675382. Closed in the default model.
- FAD + proline → 1-pyrroline-5-carboxylate + FADH2 + H+ in the cytosol. MAR08610 (EC 1.5.99.8), encoded by PRODH2. Closed in the default model.
- 1-pyrroline-5-carboxylate + 2 H+ + NADH → NAD+ + proline in the cytosol. MAR03835 (EC 1.5.1.2), encoded by PYCR3 or PYCR2 or PYCR1 or LEFTY1. PMID 12376638, 12514185, 16730026, 3768405, 6250440, 9003320. Closed in the default model.
- 1-pyrroline-5-carboxylate + 2 H+ + NADH → NAD+ + proline in the mitochondria. MAR03837 (EC 1.5.1.2), encoded by PYCR3 or PYCR2 or PYCR1 or LEFTY1. Closed in the default model.
- AKG + O2 + proline → CO2 + succinate + trans-4-hydroxy-L-proline in the mitochondria. MAR04777 (EC 1.14.11.2), encoded by P4HA2 or P4HA1 or P4HA3. Closed in the default model.
- NAD+ + trans-4-hydroxy-L-proline → 2 H+ + L-1-pyrroline-3-hydroxy-5-carboxylate + NADH in the mitochondria. MAR04779 (EC 1.5.1.2), encoded by PYCR3 or PYCR2 or PYCR1 or LEFTY1. PMID 12514185, 3768405, 6250440, 675382. Closed in the default model.
- 2 H2O + L-1-pyrroline-3-hydroxy-5-carboxylate + NAD+ → H+ + L-erythro-4-hydroxyglutamate + NADH in the mitochondria. MAR04784 (EC 1.5.1.12), encoded by ALDH4A1. PMID 1286669, 15535970, 2211729.
- AKG + L-erythro-4-hydroxyglutamate → 4-hydroxy-2-oxoglutarate + glutamate in the mitochondria. MAR04786 (EC 2.6.1.1, 2.6.1.23), encoded by GOT1 or GOT2.
- 4-hydroxy-2-oxoglutarate → glyoxalate + pyruvate in the mitochondria. MAR04787 (EC 4.1.3.16), encoded by HOGA1.
- 2 H+ + L-erythro-4-hydroxyglutamate + NADH → H2O + L-4-hydroxyglutamate semialdehyde + NAD+ in the mitochondria. MAR08097 (EC 1.5.1.12), encoded by ALDH4A1. Closed in the default model.
- L-erythro-4-hydroxyglutamate + OAA → 4-hydroxy-2-oxoglutarate + aspartate in the mitochondria. MAR08098 (EC 2.6.1.21), encoded by GOT2.
- 2 H2O + L-1-pyrroline-3-hydroxy-5-carboxylate + NADP+ → H+ + L-erythro-4-hydroxyglutamate + NADPH in the mitochondria. MAR04785 (EC 1.5.1.12), encoded by ALDH4A1. PMID 1286669, 2211729. Closed in the default model.
- H+ + H2O + L-1-pyrroline-3-hydroxy-5-carboxylate → L-4-hydroxyglutamate semialdehyde in the mitochondria. MAR08096 (EC 1.5.1.12), encoded by ALDH4A1. Closed in the default model.
- NADP+ + trans-4-hydroxy-L-proline → 2 H+ + L-1-pyrroline-3-hydroxy-5-carboxylate + NADPH in the mitochondria. MAR04781 (EC 1.5.1.2), encoded by PYCR3 or PYCR2 or PYCR1 or LEFTY1. PMID 12514185, 3768405, 6250440, 675382.
- FAD + proline → 1-pyrroline-5-carboxylate + FADH2 + H+ in the mitochondria. MAR08611 (EC 1.5.99.8), encoded by PRODH or PRODH2. Closed in the default model.
- 1-pyrroline-5-carboxylate + H+ + ubiquinol → proline + ubiquinone in the mitochondria. MAR03838 (EC 1.5.99.8), encoded by PRODH or PRODH2. PMID 18506409. Closed in the default model.
- 1-pyrroline-5-carboxylate + 2 H+ + NADPH → NADP+ + proline in the mitochondria. MAR08609 (EC 1.5.1.2), encoded by PYCR3 or PYCR2 or PYCR1 or LEFTY1. Closed in the default model.